Path2Models BMID000000142008: Biosynthesis of unsaturated fatty acids
Organism: Porphyromonas asaccharolytica (strain ATCC 25260 / DSM 20707 / VPI 4198)
5 reactions and 5 genes.
The model assigns no subsystems; reactions are grouped by the KEGG pathway of their KEGG reaction, so a group may be only a fragment of its pathway. Arrows are two-way because the pipeline did not curate directions.

1. R07762, EC 2.3.1.179, 2.3.1.199, 2.3.1.41
   CO(2) + 3-Oxostearoyl-[acp] + holo-[acyl-carrier protein] <-> carboxyacetyl-[acyl-carrier protein] + palmitoyl-[acyl-carrier protein]  (intracellular)
   Genes: fabF [Poras_0302]

2. R07763, EC 1.1.1.100
   H(+) + 3-Oxostearoyl-[acp] + NADPH <-> 3-Hydroxyoctadecanoyl-[acp] + NADP(+)  (intracellular)
   Genes: fabG [Poras_1696]

3. R07759, EC 1.1.1.-, 1.1.1.211, 1.1.1.330
   H(+) + 3-oxooctadecanoyl-CoA(4-) + NADPH <-> 3-hydroxyoctadecanoyl-CoA(4-) + NADP(+)  (intracellular)
   Genes: fabG [Poras_1696]

4. R07765, EC 1.3.1.93
   H(+) + NADH(2-) + (2E)-Octadecenoyl-[acp] <-> Octadecanoyl-[acyl-carrier protein] + NAD(+)  (intracellular)
   Genes: PORAS_RS06505 [Poras_1300]

5. Palmitoyl-CoA hydrolase, EC 3.1.2.2, 3.1.2.22
   H2O + palmitoyl-CoA <-> H(+) + palmitate + CoA  (intracellular)
   Genes: PORAS_RS01610 [Poras_0328] or PORAS_RS08545 [Poras_1716]

Genes: fabF, fabG, PORAS_RS06505, PORAS_RS01610, PORAS_RS08545